Streptomycin biosynthesis in Pseudomonas aeruginosa PAO1
Subsystem of genome-scale metabolic model for Pseudomonas aeruginosa PAO1 (medeirosfilho1/Integration-paeruginosa), a genome-scale metabolic model of Pseudomonas aeruginosa PAO1. It holds 3 reactions and 1 gene.

reaction | equation | compartment | EC | gene rule | PMID
myo-Inositol 1-phosphate phosphahydrolase | H2O + Inositol 1-phosphate → Phosphate + H+ + L-Inositol | cytosol | 3.1.3.25 | PA3818 | -
myo-Inositol 4-phosphate phosphahydrolase | H2O + Inositol 4-phosphate → Phosphate + H+ + L-Inositol | cytosol | 3.1.3.25 | PA3818 | -
1D-myo-Inositol 3-phosphate phosphahydrolase | H2O + Inositol 3-phosphate → Phosphate + H+ + L-Inositol | cytosol | 3.1.3.25 | PA3818 | -